ST32123_grampos_2022gapclosed (jeremymchacon/comets_protocols): Starch and sucrose metabolism
Organism: an organism or community that the file does not name
5 reactions and 5 genes.
The model file names no subsystems; reactions are grouped by the subsystem or pathway that their identifiers have in BiGG, VMH, KEGG or MetaCyc, so a group may be only a fragment of its pathway.

1. Beta-glucosidase (BGLA), EC 3.2.1.74
   H2O + Cellobiose -> 2 D-Glucose  (cytosol)
   Genes: G_ST2782287124 or ST2782289379

2. Beta-fructofuranosidase (FFSD1r)
   H2O + Alpha,alpha'-Trehalose 6-phosphate -> D-Fructose + D-Glucose 6-phosphate  (cytosol)
   Genes: ST2782293833

3. Maltose 6  phosphate glucosidase (MAL6PG), EC 3.2.1.122
   H2O + Maltose 6'-phosphate -> D-Glucose 6-phosphate + D-Glucose  (cytosol)
   Genes: ST2782293833

4. Alpha glucosidase (MALT), EC 3.2.1.20
   H2O + Maltose -> 2 D-Glucose  (cytosol)
   Genes: ST2782293740

5. Maltose phosphorylase (MPL), EC 2.4.1.8
   Maltose + Phosphate -> D-Glucose + Beta D Glucose 1 phosphate  (cytosol)
   Genes: ST2782286855